One subsystem of ecModel (SysBioChalmers/EnzymeConstrained_humanModels), a genome-scale metabolic model of Homo sapiens: 8210 reactions and 635 genes (part 20 of 33).

4628. V-Type ATPase, H+ Transporting, Lysosomal (No11)
   pmet_ATPasel [cytosol] + 7.1225e-07 prot_O75348 [extracellular] + 7.1225e-07 prot_P38606 [extracellular] + 7.1225e-07 prot_Q16864 [extracellular] + 7.1225e-07 prot_Q8NEY4 [extracellular] + 7.1225e-07 prot_Q9UI12 [extracellular] + 7.1225e-07 prot_Q9Y5K8 [extracellular] + 7.1225e-07 prot_P36543 [extracellular] + 7.1225e-07 prot_P21281 [extracellular] → ADP [cytosol] + H+ [lysosome] + Pi [cytosol]
   Genes: ATP6V1H and ATP6V1D and ATP6V1A and ATP6V1F and ATP6V1E1 and ATP6V1G1 and ATP6V1C2 and ATP6V1B2

4629. V-Type ATPase, H+ Transporting, Lysosomal (No12)
   pmet_ATPasel [cytosol] + 7.1225e-07 prot_O75348 [extracellular] + 7.1225e-07 prot_P38606 [extracellular] + 7.1225e-07 prot_Q16864 [extracellular] + 7.1225e-07 prot_Q96A05 [extracellular] + 7.1225e-07 prot_Q9UI12 [extracellular] + 7.1225e-07 prot_Q9Y5K8 [extracellular] + 7.1225e-07 prot_P21283 [extracellular] + 7.1225e-07 prot_P21281 [extracellular] → ADP [cytosol] + H+ [lysosome] + Pi [cytosol]
   Genes: ATP6V1H and ATP6V1D and ATP6V1A and ATP6V1F and ATP6V1G1 and ATP6V1B2 and ATP6V1C1 and ATP6V1E2

4630. V-Type ATPase, H+ Transporting, Lysosomal (No13)
   pmet_ATPasel [cytosol] + 7.1225e-07 prot_O75348 [extracellular] + 7.1225e-07 prot_P15313 [extracellular] + 7.1225e-07 prot_P38606 [extracellular] + 7.1225e-07 prot_Q16864 [extracellular] + 7.1225e-07 prot_Q96A05 [extracellular] + 7.1225e-07 prot_Q9UI12 [extracellular] + 7.1225e-07 prot_Q9Y5K8 [extracellular] + 7.1225e-07 prot_P21283 [extracellular] → ADP [cytosol] + H+ [lysosome] + Pi [cytosol]
   Genes: ATP6V1H and ATP6V1D and ATP6V1A and ATP6V1B1 and ATP6V1F and ATP6V1G1 and ATP6V1C1 and ATP6V1E2

4631. V-Type ATPase, H+ Transporting, Lysosomal (No14)
   pmet_ATPasel [cytosol] + 7.1225e-07 prot_O75348 [extracellular] + 7.1225e-07 prot_P38606 [extracellular] + 7.1225e-07 prot_Q16864 [extracellular] + 7.1225e-07 prot_Q8NEY4 [extracellular] + 7.1225e-07 prot_Q96A05 [extracellular] + 7.1225e-07 prot_Q9UI12 [extracellular] + 7.1225e-07 prot_Q9Y5K8 [extracellular] + 7.1225e-07 prot_P21281 [extracellular] → ADP [cytosol] + H+ [lysosome] + Pi [cytosol]
   Genes: ATP6V1H and ATP6V1D and ATP6V1A and ATP6V1F and ATP6V1G1 and ATP6V1C2 and ATP6V1B2 and ATP6V1E2

4632. V-Type ATPase, H+ Transporting, Lysosomal (No15)
   pmet_ATPasel [cytosol] + 7.1225e-07 prot_O95670 [extracellular] → ADP [cytosol] + H+ [lysosome] + Pi [cytosol]
   Genes: ENSG00000206445

4633. V-Type ATPase, H+ Transporting, Lysosomal (No16)
   pmet_ATPasel [cytosol] + 7.1225e-07 prot_P38606 [extracellular] + 7.1225e-07 prot_Q16864 [extracellular] + 7.1225e-07 prot_Q96A05 [extracellular] + 7.1225e-07 prot_Q9UI12 [extracellular] + 7.1225e-07 prot_Q9Y5K8 [extracellular] + 7.1225e-07 prot_P21283 [extracellular] + 7.1225e-07 prot_P21281 [extracellular] + 7.1225e-07 prot_O95670 [extracellular] → ADP [cytosol] + H+ [lysosome] + Pi [cytosol]
   Genes: ATP6V1G2

4634. V-Type ATPase, H+ Transporting, Lysosomal (No17)
   pmet_ATPasel [cytosol] + 7.1225e-07 prot_P38606 [extracellular] + 7.1225e-07 prot_Q16864 [extracellular] + 7.1225e-07 prot_Q8NEY4 [extracellular] + 7.1225e-07 prot_Q96A05 [extracellular] + 7.1225e-07 prot_Q9UI12 [extracellular] + 7.1225e-07 prot_Q9Y5K8 [extracellular] + 7.1225e-07 prot_P21281 [extracellular] + 7.1225e-07 prot_O95670 [extracellular] → ADP [cytosol] + H+ [lysosome] + Pi [cytosol]
   Genes: ENSG00000226850

4635. V-Type ATPase, H+ Transporting, Lysosomal (No18)
   pmet_ATPasel [cytosol] + 7.1225e-07 prot_P38606 [extracellular] + 7.1225e-07 prot_Q16864 [extracellular] + 7.1225e-07 prot_Q9UI12 [extracellular] + 7.1225e-07 prot_Q9Y5K8 [extracellular] + 7.1225e-07 prot_P21283 [extracellular] + 7.1225e-07 prot_P36543 [extracellular] + 7.1225e-07 prot_P21281 [extracellular] + 7.1225e-07 prot_O95670 [extracellular] → ADP [cytosol] + H+ [lysosome] + Pi [cytosol]
   Genes: ENSG00000227587

4636. V-Type ATPase, H+ Transporting, Lysosomal (No19)
   pmet_ATPasel [cytosol] + 7.1225e-07 prot_Q96LB4 [extracellular] → ADP [cytosol] + H+ [lysosome] + Pi [cytosol]
   Genes: ENSG00000230900

4637. V-Type ATPase, H+ Transporting, Lysosomal (No20)
   pmet_ATPasel [cytosol] + 7.1225e-07 prot_P15313 [extracellular] + 7.1225e-07 prot_P38606 [extracellular] + 7.1225e-07 prot_Q16864 [extracellular] + 7.1225e-07 prot_Q9UI12 [extracellular] + 7.1225e-07 prot_Q9Y5K8 [extracellular] + 7.1225e-07 prot_P21283 [extracellular] + 7.1225e-07 prot_P36543 [extracellular] + 7.1225e-07 prot_Q96LB4 [extracellular] → ADP [cytosol] + H+ [lysosome] + Pi [cytosol]
   Genes: ENSG00000234668

4638. V-Type ATPase, H+ Transporting, Lysosomal (No21)
   pmet_ATPasel [cytosol] + 7.1225e-07 prot_P38606 [extracellular] + 7.1225e-07 prot_Q16864 [extracellular] + 7.1225e-07 prot_Q8NEY4 [extracellular] + 7.1225e-07 prot_Q96A05 [extracellular] + 7.1225e-07 prot_Q9UI12 [extracellular] + 7.1225e-07 prot_Q9Y5K8 [extracellular] + 7.1225e-07 prot_P21281 [extracellular] + 7.1225e-07 prot_Q96LB4 [extracellular] → ADP [cytosol] + H+ [lysosome] + Pi [cytosol]
   Genes: ENSG00000234920 and ATP6V1H and ATP6V1D and ATP6V1A and ATP6V1F and ATP6V1B2 and ATP6V1C1 and ATP6V1E2

4639. V-Type ATPase, H+ Transporting, Lysosomal (No22)
   pmet_ATPasel [cytosol] + 7.1225e-07 prot_P15313 [extracellular] + 7.1225e-07 prot_P38606 [extracellular] + 7.1225e-07 prot_Q16864 [extracellular] + 7.1225e-07 prot_Q8NEY4 [extracellular] + 7.1225e-07 prot_Q9UI12 [extracellular] + 7.1225e-07 prot_Q9Y5K8 [extracellular] + 7.1225e-07 prot_P36543 [extracellular] + 7.1225e-07 prot_O95670 [extracellular] → ADP [cytosol] + H+ [lysosome] + Pi [cytosol]
   Genes: ENSG00000206445

4640. V-Type ATPase, H+ Transporting, Lysosomal (No23)
   pmet_ATPasel [cytosol] + 7.1225e-07 prot_P15313 [extracellular] + 7.1225e-07 prot_P38606 [extracellular] + 7.1225e-07 prot_Q16864 [extracellular] + 7.1225e-07 prot_Q8NEY4 [extracellular] + 7.1225e-07 prot_Q96A05 [extracellular] + 7.1225e-07 prot_Q9UI12 [extracellular] + 7.1225e-07 prot_Q9Y5K8 [extracellular] + 7.1225e-07 prot_O95670 [extracellular] → ADP [cytosol] + H+ [lysosome] + Pi [cytosol]
   Genes: ATP6V1G2

4641. V-Type ATPase, H+ Transporting, Lysosomal (No24)
   pmet_ATPasel [cytosol] + 7.1225e-07 prot_P15313 [extracellular] + 7.1225e-07 prot_P38606 [extracellular] + 7.1225e-07 prot_Q16864 [extracellular] + 7.1225e-07 prot_Q9UI12 [extracellular] + 7.1225e-07 prot_Q9Y5K8 [extracellular] + 7.1225e-07 prot_P21283 [extracellular] + 7.1225e-07 prot_P36543 [extracellular] + 7.1225e-07 prot_O95670 [extracellular] → ADP [cytosol] + H+ [lysosome] + Pi [cytosol]
   Genes: ENSG00000226850

4642. V-Type ATPase, H+ Transporting, Lysosomal (No25)
   pmet_ATPasel [cytosol] + 7.1225e-07 prot_P38606 [extracellular] + 7.1225e-07 prot_Q16864 [extracellular] + 7.1225e-07 prot_Q96A05 [extracellular] + 7.1225e-07 prot_Q9UI12 [extracellular] + 7.1225e-07 prot_Q9Y5K8 [extracellular] + 7.1225e-07 prot_P21283 [extracellular] + 7.1225e-07 prot_P21281 [extracellular] + 7.1225e-07 prot_Q96LB4 [extracellular] → ADP [cytosol] + H+ [lysosome] + Pi [cytosol]
   Genes: ENSG00000227587

4643. V-Type ATPase, H+ Transporting, Lysosomal (No26)
   pmet_ATPasel [cytosol] + 7.1225e-07 prot_P38606 [extracellular] + 7.1225e-07 prot_Q16864 [extracellular] + 7.1225e-07 prot_Q9UI12 [extracellular] + 7.1225e-07 prot_Q9Y5K8 [extracellular] + 7.1225e-07 prot_P21283 [extracellular] + 7.1225e-07 prot_P36543 [extracellular] + 7.1225e-07 prot_P21281 [extracellular] + 7.1225e-07 prot_Q96LB4 [extracellular] → ADP [cytosol] + H+ [lysosome] + Pi [cytosol]
   Genes: ENSG00000230900

4644. V-Type ATPase, H+ Transporting, Lysosomal (No27)
   pmet_ATPasel [cytosol] + 7.1225e-07 prot_P15313 [extracellular] + 7.1225e-07 prot_P38606 [extracellular] + 7.1225e-07 prot_Q16864 [extracellular] + 7.1225e-07 prot_Q96A05 [extracellular] + 7.1225e-07 prot_Q9UI12 [extracellular] + 7.1225e-07 prot_Q9Y5K8 [extracellular] + 7.1225e-07 prot_P21283 [extracellular] + 7.1225e-07 prot_O95670 [extracellular] → ADP [cytosol] + H+ [lysosome] + Pi [cytosol]
   Genes: ENSG00000234668

4645. V-Type ATPase, H+ Transporting, Lysosomal (No28)
   pmet_ATPasel [cytosol] + 7.1225e-07 prot_P15313 [extracellular] + 7.1225e-07 prot_P38606 [extracellular] + 7.1225e-07 prot_Q16864 [extracellular] + 7.1225e-07 prot_Q96A05 [extracellular] + 7.1225e-07 prot_Q9UI12 [extracellular] + 7.1225e-07 prot_Q9Y5K8 [extracellular] + 7.1225e-07 prot_P21283 [extracellular] + 7.1225e-07 prot_Q96LB4 [extracellular] → ADP [cytosol] + H+ [lysosome] + Pi [cytosol]
   Genes: ENSG00000234920 and ATP6V1H and ATP6V1D and ATP6V1A and ATP6V1F and ATP6V1C2 and ATP6V1B2 and ATP6V1E2

4646. V-Type ATPase, H+ Transporting, Lysosomal (No29)
   pmet_ATPasel [cytosol] + 7.1225e-07 prot_P38606 [extracellular] + 7.1225e-07 prot_Q16864 [extracellular] + 7.1225e-07 prot_Q8NEY4 [extracellular] + 7.1225e-07 prot_Q9UI12 [extracellular] + 7.1225e-07 prot_Q9Y5K8 [extracellular] + 7.1225e-07 prot_P36543 [extracellular] + 7.1225e-07 prot_P21281 [extracellular] + 7.1225e-07 prot_Q96LB4 [extracellular] → ADP [cytosol] + H+ [lysosome] + Pi [cytosol]
   Genes: ENSG00000206445

4647. V-Type ATPase, H+ Transporting, Lysosomal (No30)
   pmet_ATPasel [cytosol] + 7.1225e-07 prot_P38606 [extracellular] + 7.1225e-07 prot_Q16864 [extracellular] + 7.1225e-07 prot_Q8NEY4 [extracellular] + 7.1225e-07 prot_Q9UI12 [extracellular] + 7.1225e-07 prot_Q9Y5K8 [extracellular] + 7.1225e-07 prot_P36543 [extracellular] + 7.1225e-07 prot_P21281 [extracellular] + 7.1225e-07 prot_O95670 [extracellular] → ADP [cytosol] + H+ [lysosome] + Pi [cytosol]
   Genes: ATP6V1G2

4648. V-Type ATPase, H+ Transporting, Lysosomal (No31)
   pmet_ATPasel [cytosol] + 7.1225e-07 prot_P15313 [extracellular] + 7.1225e-07 prot_P38606 [extracellular] + 7.1225e-07 prot_Q16864 [extracellular] + 7.1225e-07 prot_Q8NEY4 [extracellular] + 7.1225e-07 prot_Q9UI12 [extracellular] + 7.1225e-07 prot_Q9Y5K8 [extracellular] + 7.1225e-07 prot_P36543 [extracellular] + 7.1225e-07 prot_Q96LB4 [extracellular] → ADP [cytosol] + H+ [lysosome] + Pi [cytosol]
   Genes: ENSG00000226850

4649. V-Type ATPase, H+ Transporting, Lysosomal (No32)
   pmet_ATPasel [cytosol] + 7.1225e-07 prot_P15313 [extracellular] + 7.1225e-07 prot_P38606 [extracellular] + 7.1225e-07 prot_Q16864 [extracellular] + 7.1225e-07 prot_Q8NEY4 [extracellular] + 7.1225e-07 prot_Q96A05 [extracellular] + 7.1225e-07 prot_Q9UI12 [extracellular] + 7.1225e-07 prot_Q9Y5K8 [extracellular] + 7.1225e-07 prot_Q96LB4 [extracellular] → ADP [cytosol] + H+ [lysosome] + Pi [cytosol]
   Genes: ENSG00000227587

4650. V-Type ATPase, H+ Transporting, Lysosomal (No33)
   pmet_ATPasel [cytosol] + 7.1225e-07 prot_O75348 [extracellular] + 7.1225e-07 prot_P38606 [extracellular] + 7.1225e-07 prot_Q16864 [extracellular] + 7.1225e-07 prot_Q9UI12 [extracellular] + 7.1225e-07 prot_Q9Y5K8 [extracellular] + 7.1225e-07 prot_P21283 [extracellular] + 7.1225e-07 prot_P36543 [extracellular] + 7.1225e-07 prot_P21281 [extracellular] → ADP [cytosol] + H+ [lysosome] + Pi [cytosol]
   Genes: ENSG00000230900

4651. H+/K+ Gastric/Non-Gastric P-ATPase And ABC ATPase (No1)
   ATP [cytosol] + H2O [cytosol] + K+ [extracellular] + 0.00021157 prot_P20648 [extracellular] + 0.00021157 prot_P51164 [extracellular] → ADP [cytosol] + H+ [extracellular] + K+ [cytosol] + Pi [cytosol]
   Genes: ATP4A and ATP4B

4652. Na+/K+ Exchanging ATPase (arm)
   ATP [cytosol] + H2O [cytosol] + K+ [extracellular] + Na+ [cytosol] → pmet_NaKt [cytosol]
   Genes: (ATP1A3 and ATP1B1) or (ATP1B1 and ATP1A1) or (ATP1B4 and ATP1A1) or (ATP1B4 and ATP1A4) or (ATP1A2 and ATP1B1) or (ATP1A2 and ATP1B4) or (ATP1B3 and ATP1A1) or (ATP1A4 and ATP1B1) or (ATP1A3 and ATP1B2) or (ATP1B2 and ATP1A1) or (ATP1A2 and ATP1B2)

4653. Na+/K+ Exchanging ATPase (No1)
   9.2593e-05 prot_P05026 [extracellular] + 9.2593e-05 prot_P13637 [extracellular] + pmet_NaKt [cytosol] → ADP [cytosol] + H+ [cytosol] + K+ [cytosol] + Na+ [extracellular] + Pi [cytosol]
   Genes: ATP1A3 and ATP1B1

4654. Na+/K+ Exchanging ATPase (No2)
   9.2593e-05 prot_P05023 [extracellular] + 9.2593e-05 prot_P05026 [extracellular] + pmet_NaKt [cytosol] → ADP [cytosol] + H+ [cytosol] + K+ [cytosol] + Na+ [extracellular] + Pi [cytosol]
   Genes: ATP1B1 and ATP1A1

4655. Na+/K+ Exchanging ATPase (No3)
   9.2593e-05 prot_P05023 [extracellular] + 9.2593e-05 prot_Q9UN42 [extracellular] + pmet_NaKt [cytosol] → ADP [cytosol] + H+ [cytosol] + K+ [cytosol] + Na+ [extracellular] + Pi [cytosol]
   Genes: ATP1B4 and ATP1A1

4656. Na+/K+ Exchanging ATPase (No4)
   9.2593e-05 prot_Q9UN42 [extracellular] + 9.2593e-05 prot_Q13733 [extracellular] + pmet_NaKt [cytosol] → ADP [cytosol] + H+ [cytosol] + K+ [cytosol] + Na+ [extracellular] + Pi [cytosol]
   Genes: ATP1B4 and ATP1A4

4657. Na+/K+ Exchanging ATPase (No5)
   9.2593e-05 prot_P50993 [extracellular] + 9.2593e-05 prot_P05026 [extracellular] + pmet_NaKt [cytosol] → ADP [cytosol] + H+ [cytosol] + K+ [cytosol] + Na+ [extracellular] + Pi [cytosol]
   Genes: ATP1A2 and ATP1B1

4658. Na+/K+ Exchanging ATPase (No6)
   9.2593e-05 prot_Q9UN42 [extracellular] + 9.2593e-05 prot_P50993 [extracellular] + pmet_NaKt [cytosol] → ADP [cytosol] + H+ [cytosol] + K+ [cytosol] + Na+ [extracellular] + Pi [cytosol]
   Genes: ATP1A2 and ATP1B4

4659. Na+/K+ Exchanging ATPase (No7)
   9.2593e-05 prot_P05023 [extracellular] + 9.2593e-05 prot_P54709 [extracellular] + pmet_NaKt [cytosol] → ADP [cytosol] + H+ [cytosol] + K+ [cytosol] + Na+ [extracellular] + Pi [cytosol]
   Genes: ATP1B3 and ATP1A1

4660. Na+/K+ Exchanging ATPase (No8)
   9.2593e-05 prot_P05026 [extracellular] + 9.2593e-05 prot_Q13733 [extracellular] + pmet_NaKt [cytosol] → ADP [cytosol] + H+ [cytosol] + K+ [cytosol] + Na+ [extracellular] + Pi [cytosol]
   Genes: ATP1A4 and ATP1B1

4661. Na+/K+ Exchanging ATPase (No9)
   9.2593e-05 prot_P14415 [extracellular] + 9.2593e-05 prot_P13637 [extracellular] + pmet_NaKt [cytosol] → ADP [cytosol] + H+ [cytosol] + K+ [cytosol] + Na+ [extracellular] + Pi [cytosol]
   Genes: ATP1A3 and ATP1B2

4662. Na+/K+ Exchanging ATPase (No10)
   9.2593e-05 prot_P05023 [extracellular] + 9.2593e-05 prot_P14415 [extracellular] + pmet_NaKt [cytosol] → ADP [cytosol] + H+ [cytosol] + K+ [cytosol] + Na+ [extracellular] + Pi [cytosol]
   Genes: ATP1B2 and ATP1A1

4663. Na+/K+ Exchanging ATPase (No11)
   9.2593e-05 prot_P50993 [extracellular] + 9.2593e-05 prot_P14415 [extracellular] + pmet_NaKt [cytosol] → ADP [cytosol] + H+ [cytosol] + K+ [cytosol] + Na+ [extracellular] + Pi [cytosol]
   Genes: ATP1A2 and ATP1B2

4664. Phosphatidylcholine Flippase (No1)
   ATP [cytosol] + H2O [cytosol] + PC-LD pool [mitochondria] + 2.1786e-06 prot_O60312 [extracellular] → ADP [cytosol] + H+ [cytosol] + PC-LD pool [cytosol] + Pi [cytosol]
   Genes: ATP10A

4665. Solute Carrier Family 27 (Fatty Acid Transporter), Member 5 Tcdb:4.C.1.1.5 Tcdb:4.C.1.1.8 (No1)
   stearidonic acid [lysosome] + 0.00017815 prot_Q9Y2P5 [extracellular] → stearidonic acid [endoplasmic reticulum]
   Genes: SLC27A5

4666. Acid Phosphatase (FMN), Extracellular (arm)
   H2O + FMN → pmet_FMNALKPle  (extracellular)
   Genes: ACP1 or ALPI

4667. Acid Phosphatase (FMN), Extracellular (No1)
   1.0767e-06 prot_P24666 + pmet_FMNALKPle → Pi + riboflavin  (extracellular)
   Genes: ACP1

4668. HMR_8730
   ATP [cytosol] + H2O [cytosol] + riboflavin [extracellular] → ADP [cytosol] + Pi [cytosol] + riboflavin [cytosol]

4669. HMR_6505
   riboflavin [cytosol] → riboflavin [extracellular]

4670. Riboflavin Transport (ATP Dependent)
   ATP [cytosol] + H2O [cytosol] + riboflavin [extracellular] → ADP [cytosol] + H+ [cytosol] + Pi [cytosol] + riboflavin [cytosol]
   Genes: SLC52A3

4671. Secretion of Riboflavin
   ATP [cytosol] + H2O [cytosol] + riboflavin [cytosol] → ADP [cytosol] + H+ [cytosol] + Pi [cytosol] + riboflavin [extracellular]
   Genes: SLC52A1 or SLC52A2 or ENSG00000285112

4672. (reversible)
   riboflavin [extracellular] → riboflavin [cytosol]

4673. Acid Phosphatase (FMN), Extracellular (No2)
   2.8607e-07 prot_P09923 + pmet_FMNALKPle → Pi + riboflavin  (extracellular)
   Genes: ALPI

4674. Transport of Androst-4-Ene-3, 17-Dione, Extracellular (No1)
   4-androstene-3,17-dione [cytosol] + ATP [cytosol] + H2O [cytosol] + 9.4162e-05 prot_P08183 [extracellular] → ADP [cytosol] + H+ [cytosol] + Pi [cytosol] + 4-androstene-3,17-dione [extracellular]
   Genes: ABCB1

4675. Transport of 5Alpha-Androstane-3Alpha, 17Beta-Diol, Extracellular (No1)
   5alpha-androstane-3alpha,17beta-diol [cytosol] + ATP [cytosol] + H2O [cytosol] + 9.4162e-05 prot_P08183 [extracellular] → ADP [cytosol] + H+ [cytosol] + Pi [cytosol] + 5alpha-androstane-3alpha,17beta-diol [extracellular]
   Genes: ABCB1

4676. Transport of 2-Hydroxyestradiol-17Beta, Extracellular (No1)
   2-hydroxyestradiol-17beta [cytosol] + ATP [cytosol] + H2O [cytosol] + 9.4162e-05 prot_P08183 [extracellular] → ADP [cytosol] + H+ [cytosol] + Pi [cytosol] + 2-hydroxyestradiol-17beta [extracellular]
   Genes: ABCB1

4677. Transport of 2-Methoxyestrone, Extracellular (No1)
   2-methoxyestrone [cytosol] + ATP [cytosol] + H2O [cytosol] + 9.4162e-05 prot_P08183 [extracellular] → ADP [cytosol] + H+ [cytosol] + Pi [cytosol] + 2-methoxyestrone [extracellular]
   Genes: ABCB1

4678. Transport of 2-Methoxyestradiol-17Beta, Extracellular (No1)
   2-methoxyestradiol-17beta [cytosol] + ATP [cytosol] + H2O [cytosol] + 9.4162e-05 prot_P08183 [extracellular] → ADP [cytosol] + H+ [cytosol] + Pi [cytosol] + 2-methoxyestradiol-17beta [extracellular]
   Genes: ABCB1

4679. Transport of 21-Hydroxyallopregnanolone, Extracellular (No1)
   21-hydroxyallopregnanolone [cytosol] + ATP [cytosol] + H2O [cytosol] + 9.4162e-05 prot_P08183 [extracellular] → ADP [cytosol] + H+ [cytosol] + Pi [cytosol] + 21-hydroxyallopregnanolone [extracellular]
   Genes: ABCB1

4680. Transport of Allopregnanolone, Extracellular (No1)
   allopregnanolone [cytosol] + ATP [cytosol] + H2O [cytosol] + 9.4162e-05 prot_P08183 [extracellular] → ADP [cytosol] + H+ [cytosol] + Pi [cytosol] + allopregnanolone [extracellular]
   Genes: ABCB1

4681. Transport of 17Alpha-Hydroxyprogesterone, Extracellular (No1)
   17alpha-hydroxyprogesterone [cytosol] + ATP [cytosol] + H2O [cytosol] + 9.4162e-05 prot_P08183 [extracellular] → ADP [cytosol] + H+ [cytosol] + Pi [cytosol] + 17alpha-hydroxyprogesterone [extracellular]
   Genes: ABCB1

4682. Transport of 17Alpha-Hydroxypregnenolone, Extracellular (No1)
   17alpha-hydroxypregnenolone [cytosol] + ATP [cytosol] + H2O [cytosol] + 9.4162e-05 prot_P08183 [extracellular] → ADP [cytosol] + H+ [cytosol] + Pi [cytosol] + 17alpha-hydroxypregnenolone [extracellular]
   Genes: ABCB1

4683. Transport of 5Alpha-Pregnane-3, 20-Dione, Extracellular (No1)
   5alpha-pregnane-3,20-dione [cytosol] + ATP [cytosol] + H2O [cytosol] + 9.4162e-05 prot_P08183 [extracellular] → ADP [cytosol] + H+ [cytosol] + Pi [cytosol] + 5alpha-pregnane-3,20-dione [extracellular]
   Genes: ABCB1

4684. Transport of 17Alpha-Hydroxypregnenolone Sulfate, Extracellular (No1)
   17alpha-hydroxypregnenolone sulfate [cytosol] + ATP [cytosol] + H2O [cytosol] + 9.4162e-05 prot_P08183 [extracellular] → ADP [cytosol] + H+ [cytosol] + Pi [cytosol] + 17alpha-hydroxypregnenolone sulfate [extracellular]
   Genes: ABCB1

4685. (reversible) (arm)
   FAD → pmet_HMR_6512_REV  (extracellular)
   Genes: MTREX or PHPT1 or MTMR1 or PLPP1 or TRNT1 or MTMR2 or SGPP1 or MTMR6 or PLPP2 or PLPP3 or SGPP2 or ENSG00000285281

4686. (reversible) (No1)
   1.2513e-05 prot_P42285 [extracellular] + pmet_HMR_6512_REV [extracellular] → FAD [cytosol]
   Genes: MTREX

4687. (reversible) (No2)
   1.5432e-05 prot_Q9NRX4 [extracellular] + pmet_HMR_6512_REV [extracellular] → FAD [cytosol]
   Genes: PHPT1

4688. (reversible) (No3)
   2.8607e-07 prot_Q13613 [extracellular] + pmet_HMR_6512_REV [extracellular] → FAD [cytosol]
   Genes: MTMR1

4689. (reversible) (No4)
   7.8468e-07 prot_O14494 [extracellular] + pmet_HMR_6512_REV [extracellular] → FAD [cytosol]
   Genes: PLPP1

4690. (reversible) (No5)
   0.0030864 prot_Q96Q11 [extracellular] + pmet_HMR_6512_REV [extracellular] → FAD [cytosol]
   Genes: TRNT1

4691. (reversible) (No6)
   2.8607e-07 prot_Q13614 [extracellular] + pmet_HMR_6512_REV [extracellular] → FAD [cytosol]
   Genes: MTMR2

4692. (reversible) (No7)
   2.8607e-07 prot_Q9BX95 [extracellular] + pmet_HMR_6512_REV [extracellular] → FAD [cytosol]
   Genes: SGPP1

4693. (reversible) (No8)
   2.8607e-07 prot_Q9Y217 [extracellular] + pmet_HMR_6512_REV [extracellular] → FAD [cytosol]
   Genes: MTMR6

4694. (reversible) (No9)
   7.8468e-07 prot_O43688 [extracellular] + pmet_HMR_6512_REV [extracellular] → FAD [cytosol]
   Genes: PLPP2

4695. (reversible) (No10)
   7.8468e-07 prot_O14495 [extracellular] + pmet_HMR_6512_REV [extracellular] → FAD [cytosol]
   Genes: PLPP3

4696. (reversible) (No11)
   2.8607e-07 prot_Q8IWX5 [extracellular] + pmet_HMR_6512_REV [extracellular] → FAD [cytosol]
   Genes: SGPP2

4697. (reversible) (arm)
   GDP [mitochondria] + GTP [cytosol] → pmet_HMR_4843_REV [mitochondria]
   Genes: ALDH3A1 or ALDH3B2 or ALDH1A3

4698. (reversible) (No1)
   5.2411e-06 prot_P30838 [extracellular] + pmet_HMR_4843_REV [mitochondria] → GDP [cytosol] + GTP [mitochondria]
   Genes: ALDH3A1

4699. (reversible) (No2)
   5.2411e-06 prot_P48448 [extracellular] + pmet_HMR_4843_REV [mitochondria] → GDP [cytosol] + GTP [mitochondria]
   Genes: ALDH3B2

4700. (reversible) (No3)
   5.2411e-06 prot_P47895 [extracellular] + pmet_HMR_4843_REV [mitochondria] → GDP [cytosol] + GTP [mitochondria]
   Genes: ALDH1A3

4701. (reversible) (arm)
   ADP [peroxisome] + ATP [cytosol] → pmet_HMR_4908_REV [peroxisome]
   Genes: NME1-NME2 or NME3 or NME4 or NME5 or NME7 or AK9 or NME6 or NME1 or NME2

4702. (reversible) (No1)
   1.0522e-06 prot_Q13232 [extracellular] + pmet_HMR_4908_REV [peroxisome] → ADP [cytosol] + ATP [peroxisome]
   Genes: NME3

4703. (reversible) (No2)
   1.0522e-06 prot_O00746 [extracellular] + pmet_HMR_4908_REV [peroxisome] → ADP [cytosol] + ATP [peroxisome]
   Genes: NME4

4704. (reversible) (No3)
   1.0522e-06 prot_P56597 [extracellular] + pmet_HMR_4908_REV [peroxisome] → ADP [cytosol] + ATP [peroxisome]
   Genes: NME5

4705. (reversible) (No4)
   1.0522e-06 prot_Q9Y5B8 [extracellular] + pmet_HMR_4908_REV [peroxisome] → ADP [cytosol] + ATP [peroxisome]
   Genes: NME7

4706. (reversible) (No5)
   1.0522e-06 prot_Q5TCS8 [extracellular] + pmet_HMR_4908_REV [peroxisome] → ADP [cytosol] + ATP [peroxisome]
   Genes: AK9

4707. (reversible) (No6)
   1.0522e-06 prot_O75414 [extracellular] + pmet_HMR_4908_REV [peroxisome] → ADP [cytosol] + ATP [peroxisome]
   Genes: NME6

4708. (reversible) (No7)
   1.0522e-06 prot_P15531 [extracellular] + pmet_HMR_4908_REV [peroxisome] → ADP [cytosol] + ATP [peroxisome]
   Genes: NME1

4709. (reversible) (No8)
   1.0522e-06 prot_P22392 [extracellular] + pmet_HMR_4908_REV [peroxisome] → ADP [cytosol] + ATP [peroxisome]
   Genes: NME2

4710. HMR_2514
   (4Z,7Z,10Z,13Z,16Z,19Z)-docosahexaenoyl-CoA [cytosol] → (4Z,7Z,10Z,13Z,16Z,19Z)-docosahexaenoyl-CoA [peroxisome]

4711. (reversible)
   (4Z,7Z,10Z,13Z,16Z,19Z)-docosahexaenoyl-CoA [peroxisome] → (4Z,7Z,10Z,13Z,16Z,19Z)-docosahexaenoyl-CoA [cytosol]

4712. HMR_2412
   (4Z,7Z,10Z,13Z,16Z)-docosapentaenoyl-CoA [cytosol] → (4Z,7Z,10Z,13Z,16Z)-docosapentaenoyl-CoA [peroxisome]

4713. (reversible)
   (4Z,7Z,10Z,13Z,16Z)-docosapentaenoyl-CoA [peroxisome] → (4Z,7Z,10Z,13Z,16Z)-docosapentaenoyl-CoA [cytosol]

4714. Transport of Docosapentenoylcoa into Peroxisomes.
   (4Z,7Z,10Z,13Z,16Z)-docosapentaenoyl-CoA [cytosol] + ATP [cytosol] + H2O [cytosol] → (4Z,7Z,10Z,13Z,16Z)-docosapentaenoyl-CoA [peroxisome] + ADP [cytosol] + H+ [cytosol] + Pi [cytosol]
   Genes: ABCD1 and ABCD2

4715. HMR 3106
   acetyl-CoA [cytosol] → acetyl-CoA [peroxisome]

4716. (reversible)
   acetyl-CoA [peroxisome] → acetyl-CoA [cytosol]

4717. HMR_8225
   acetyl-CoA [cytosol] → acetyl-CoA [Golgi apparatus]
   Genes: SLC33A1

4718. (reversible)
   acetyl-CoA [Golgi apparatus] → acetyl-CoA [cytosol]
   Genes: SLC33A1

4719. HMR_1090
   acetyl-CoA [cytosol] → acetyl-CoA [nucleus]

4720. (reversible)
   acetyl-CoA [nucleus] → acetyl-CoA [cytosol]

4721. Acetyl Coenzyme A Transport
   acetyl-CoA [cytosol] → acetyl-CoA [endoplasmic reticulum]
   Genes: SLC33A1

4722. Acetyl Coenzyme A Transport (reversible)
   acetyl-CoA [endoplasmic reticulum] → acetyl-CoA [cytosol]
   Genes: SLC33A1

4723. HMR_3517
   4(R),8-dimethyl-nonanoyl-CoA [cytosol] → 4(R),8-dimethyl-nonanoyl-CoA [peroxisome]

4724. (reversible)
   4(R),8-dimethyl-nonanoyl-CoA [peroxisome] → 4(R),8-dimethyl-nonanoyl-CoA [cytosol]

4725. HMR_1592
   7alpha,12alpha-dihydroxycholest-4-en-3-one [endoplasmic reticulum] + 2 ATP [endoplasmic reticulum] + 2 H2O [endoplasmic reticulum] → 7alpha,12alpha-dihydroxycholest-4-en-3-one [cytosol] + 2 ADP [endoplasmic reticulum] + 2 Pi [endoplasmic reticulum]

4726. HMR_1593
   7alpha,12alpha-dihydroxycholest-4-en-3-one [cytosol] → 7alpha,12alpha-dihydroxycholest-4-en-3-one [endoplasmic reticulum]

4727. (reversible)
   7alpha,12alpha-dihydroxycholest-4-en-3-one [endoplasmic reticulum] → 7alpha,12alpha-dihydroxycholest-4-en-3-one [cytosol]

4728. Transport of 7Alpha, 12Alpha-Dihydroxycholest-4-En-3-One, Active Transport
   7alpha,12alpha-dihydroxycholest-4-en-3-one [cytosol] + ATP [cytosol] + H2O [cytosol] → ADP [cytosol] + H+ [cytosol] + Pi [cytosol] + 7alpha,12alpha-dihydroxycholest-4-en-3-one [extracellular]
   Genes: ABCB11 or ABCC3 or ABCC11 or ENSG00000276582

4729. Lipid, Flip-Flop Intracellular Transport (reversible)
   7alpha,12alpha-dihydroxycholest-4-en-3-one [endoplasmic reticulum] → 7alpha,12alpha-dihydroxycholest-4-en-3-one [mitochondria]

4730. Lipid, Flip-Flop Intracellular Transport
   7alpha,12alpha-dihydroxycholest-4-en-3-one [mitochondria] → 7alpha,12alpha-dihydroxycholest-4-en-3-one [endoplasmic reticulum]

4731. HMR_1622
   3alpha,7alpha,12alpha-trihydroxy-5beta-cholestanate [cytosol] + ATP [cytosol] + H2O [cytosol] → 3alpha,7alpha,12alpha-trihydroxy-5beta-cholestanate [peroxisome] + ADP [cytosol] + Pi [cytosol]
   Genes: ABCD3

4732. (reversible)
   3alpha,7alpha,12alpha-trihydroxy-5beta-cholestanate [peroxisome] → 3alpha,7alpha,12alpha-trihydroxy-5beta-cholestanate [cytosol]

4733. HMR 1623
   3alpha,7alpha,12alpha-trihydroxy-5beta-cholestanate [cytosol] → 3alpha,7alpha,12alpha-trihydroxy-5beta-cholestanate [peroxisome]

4734. Lipid, Flip-Flop Intracellular Transport (reversible), EC 2.3.1.21
   3alpha,7alpha,12alpha-trihydroxy-5beta-cholestanate [peroxisome] → 3alpha,7alpha,12alpha-trihydroxy-5beta-cholestanate [mitochondria]

4735. Lipid, Flip-Flop Intracellular Transport, EC 2.3.1.21
   3alpha,7alpha,12alpha-trihydroxy-5beta-cholestanate [mitochondria] → 3alpha,7alpha,12alpha-trihydroxy-5beta-cholestanate [peroxisome]

4736. (reversible) (arm)
   3alpha,7alpha,12alpha-trihydroxy-5beta-cholestanate → pmet_HMR_1620_REV  (mitochondria)
   Genes: SLC27A5 or SLC27A2

4737. (reversible) (No1)
   0.00017815 prot_Q9Y2P5 [extracellular] + pmet_HMR_1620_REV [mitochondria] → 3alpha,7alpha,12alpha-trihydroxy-5beta-cholestanate [cytosol]
   Genes: SLC27A5

4738. ATP-Binding Cassette (ABC) Tcdb:3.A.1.203.1
   3alpha,7alpha,12alpha-trihydroxy-5beta-cholestanate [cytosol] + ATP [cytosol] + H2O [cytosol] → 3alpha,7alpha,12alpha-trihydroxy-5beta-cholestanate [peroxisome] + ADP [cytosol] + H+ [cytosol] + Pi [cytosol]
   Genes: ABCD3

4739. Transport of 3Alpha, 7Alpha, 12Alpha-Trihydroxy-5Beta-Cholestanoate, Active Transport
   3alpha,7alpha,12alpha-trihydroxy-5beta-cholestanate [cytosol] + ATP [cytosol] + H2O [cytosol] → ADP [cytosol] + H+ [cytosol] + Pi [cytosol] + 3alpha,7alpha,12alpha-trihydroxy-5beta-cholestanate [extracellular]
   Genes: ABCB11 or ABCC3 or ABCC11 or ENSG00000276582

4740. Transport of 3Alpha, 7Alpha, 12Alpha-Trihydroxy-5Beta-Cholestanoate, Sodium Symport (reversible)
   Na+ [extracellular] + 3alpha,7alpha,12alpha-trihydroxy-5beta-cholestanate [extracellular] → 3alpha,7alpha,12alpha-trihydroxy-5beta-cholestanate [cytosol] + Na+ [cytosol]
   Genes: SLC10A1

4741. Transport of 3Alpha, 7Alpha, 12Alpha-Trihydroxy-5Beta-Cholestanoate, Sodium Symport
   3alpha,7alpha,12alpha-trihydroxy-5beta-cholestanate [cytosol] + Na+ [cytosol] → Na+ [extracellular] + 3alpha,7alpha,12alpha-trihydroxy-5beta-cholestanate [extracellular]
   Genes: SLC10A1

4742. (arm)
   3alpha,7alpha,12alpha-trihydroxy-5beta-cholestanate → pmet_HMR_1619  (cytosol)
   Genes: SLC27A5 or SLC27A2

4743. (No1)
   pmet_HMR_1619 [cytosol] + 0.00017815 prot_Q9Y2P5 [extracellular] → 3alpha,7alpha,12alpha-trihydroxy-5beta-cholestanate [endoplasmic reticulum]
   Genes: SLC27A5

4744. (reversible) (arm)
   3alpha,7alpha,12alpha-trihydroxy-5beta-cholestanate → pmet_HMR_1619_REV  (endoplasmic reticulum)
   Genes: SLC27A5 or SLC27A2

4745. (reversible) (No1)
   0.00017815 prot_Q9Y2P5 [extracellular] + pmet_HMR_1619_REV [endoplasmic reticulum] → 3alpha,7alpha,12alpha-trihydroxy-5beta-cholestanate [cytosol]
   Genes: SLC27A5

4746. (arm)
   3alpha,7alpha,12alpha-trihydroxy-5beta-cholestanate → pmet_HMR_1620  (cytosol)
   Genes: SLC27A5 or SLC27A2

4747. (No1)
   0.00017815 prot_Q9Y2P5 [extracellular] + pmet_HMR_1620 [cytosol] → 3alpha,7alpha,12alpha-trihydroxy-5beta-cholestanate [mitochondria]
   Genes: SLC27A5

4748. (No2)
   0.00023148 prot_O14975 [extracellular] + pmet_HMR_1620 [cytosol] → 3alpha,7alpha,12alpha-trihydroxy-5beta-cholestanate [mitochondria]
   Genes: SLC27A2

4749. (reversible) (No2)
   0.00023148 prot_O14975 [extracellular] + pmet_HMR_1619_REV [endoplasmic reticulum] → 3alpha,7alpha,12alpha-trihydroxy-5beta-cholestanate [cytosol]
   Genes: SLC27A2

4750. (No2)
   0.00023148 prot_O14975 [extracellular] + pmet_HMR_1619 [cytosol] → 3alpha,7alpha,12alpha-trihydroxy-5beta-cholestanate [endoplasmic reticulum]
   Genes: SLC27A2

4751. (reversible) (No2)
   0.00023148 prot_O14975 [extracellular] + pmet_HMR_1620_REV [mitochondria] → 3alpha,7alpha,12alpha-trihydroxy-5beta-cholestanate [cytosol]
   Genes: SLC27A2

4752. HMR_1656
   choloyl-CoA [cytosol] → choloyl-CoA [peroxisome]

4753. (reversible)
   choloyl-CoA [peroxisome] → choloyl-CoA [cytosol]

4754. HMR 7758
   choloyl-CoA [cytosol] + H+ [inner mitochondria] → choloyl-CoA [mitochondria] + H+ [mitochondria]
   Genes: DBI

4755. ATP-Binding Cassette (ABC) Tcdb:3.A.1.203.3
   ATP [cytosol] + choloyl-CoA [cytosol] + H2O [cytosol] → ADP [cytosol] + choloyl-CoA [peroxisome] + H+ [cytosol] + Pi [cytosol]
   Genes: ABCD1

4756. Postulated Transport Reaction (reversible)
   choloyl-CoA [cytosol] → choloyl-CoA [endoplasmic reticulum]

4757. Postulated Transport Reaction
   choloyl-CoA [endoplasmic reticulum] → choloyl-CoA [cytosol]

4758. HMR_1679
   5beta-cholestane-3alpha,7alpha-diol [cytosol] → 5beta-cholestane-3alpha,7alpha-diol [mitochondria]

4759. (reversible)
   5beta-cholestane-3alpha,7alpha-diol [mitochondria] → 5beta-cholestane-3alpha,7alpha-diol [cytosol]

4760. Lipid, Flip-Flop Intracellular Transport
   5beta-cholestane-3alpha,7alpha-diol [cytosol] → 5beta-cholestane-3alpha,7alpha-diol [endoplasmic reticulum]

4761. Lipid, Flip-Flop Intracellular Transport (reversible)
   5beta-cholestane-3alpha,7alpha-diol [endoplasmic reticulum] → 5beta-cholestane-3alpha,7alpha-diol [cytosol]

4762. HMR_1695
   3alpha,7alpha-dihydroxy-5beta-cholestanate [cytosol] → 3alpha,7alpha-dihydroxy-5beta-cholestanate [endoplasmic reticulum]

4763. (reversible)
   3alpha,7alpha-dihydroxy-5beta-cholestanate [endoplasmic reticulum] → 3alpha,7alpha-dihydroxy-5beta-cholestanate [cytosol]

4764. HMR_1696
   3alpha,7alpha-dihydroxy-5beta-cholestanate [cytosol] + ATP [cytosol] + H2O [cytosol] → 3alpha,7alpha-dihydroxy-5beta-cholestanate [peroxisome] + ADP [cytosol] + Pi [cytosol]
   Genes: ABCD3

4765. Lipid, Flip-Flop Intracellular Transport (reversible), EC 4.1.1.34
   3alpha,7alpha-dihydroxy-5beta-cholestanate [peroxisome] → 3alpha,7alpha-dihydroxy-5beta-cholestanate [mitochondria]

4766. Lipid, Flip-Flop Intracellular Transport, EC 4.1.1.34
   3alpha,7alpha-dihydroxy-5beta-cholestanate [mitochondria] → 3alpha,7alpha-dihydroxy-5beta-cholestanate [peroxisome]

4767. (reversible) (arm)
   3alpha,7alpha-dihydroxy-5beta-cholestanate → pmet_HMR_1694_REV  (mitochondria)
   Genes: ACAA1 or HADHB or MYO5B or ACAA2

4768. (reversible) (No1)
   1.8769e-05 prot_P09110 [extracellular] + pmet_HMR_1694_REV [mitochondria] → 3alpha,7alpha-dihydroxy-5beta-cholestanate [cytosol]
   Genes: ACAA1

4769. ATP-Binding Cassette (ABC) Tcdb:3.A.1.203.1
   3alpha,7alpha-dihydroxy-5beta-cholestanate [cytosol] + ATP [cytosol] + H2O [cytosol] → 3alpha,7alpha-dihydroxy-5beta-cholestanate [peroxisome] + ADP [cytosol] + H+ [cytosol] + Pi [cytosol]
   Genes: ABCD3

4770. Transport of 3Alpha, 7Alpha-Dihydroxy-5Beta-Cholestanate, Active Transport
   3alpha,7alpha-dihydroxy-5beta-cholestanate [cytosol] + ATP [cytosol] + H2O [cytosol] → ADP [cytosol] + H+ [cytosol] + Pi [cytosol] + 3alpha,7alpha-dihydroxy-5beta-cholestanate [extracellular]
   Genes: ABCB11 or ABCC3 or ABCC11 or ENSG00000276582

4771. Transport of 3Alpha, 7Alpha-Dihydroxy-5Beta-Cholestanate, Sodium Symport (reversible)
   Na+ [extracellular] + 3alpha,7alpha-dihydroxy-5beta-cholestanate [extracellular] → 3alpha,7alpha-dihydroxy-5beta-cholestanate [cytosol] + Na+ [cytosol]
   Genes: SLC10A1

4772. Transport of 3Alpha, 7Alpha-Dihydroxy-5Beta-Cholestanate, Sodium Symport
   3alpha,7alpha-dihydroxy-5beta-cholestanate [cytosol] + Na+ [cytosol] → Na+ [extracellular] + 3alpha,7alpha-dihydroxy-5beta-cholestanate [extracellular]
   Genes: SLC10A1

4773. (arm)
   3alpha,7alpha-dihydroxy-5beta-cholestanate → pmet_HMR_1694  (cytosol)
   Genes: ACAA1 or HADHB or MYO5B or ACAA2

4774. (No1)
   1.8769e-05 prot_P09110 [extracellular] + pmet_HMR_1694 [cytosol] → 3alpha,7alpha-dihydroxy-5beta-cholestanate [mitochondria]
   Genes: ACAA1

4775. (No2)
   1.8769e-05 prot_P55084 [extracellular] + pmet_HMR_1694 [cytosol] → 3alpha,7alpha-dihydroxy-5beta-cholestanate [mitochondria]
   Genes: HADHB

4776. (No3)
   1.8769e-05 prot_Q9ULV0 [extracellular] + pmet_HMR_1694 [cytosol] → 3alpha,7alpha-dihydroxy-5beta-cholestanate [mitochondria]
   Genes: MYO5B

4777. (No4)
   1.8769e-05 prot_P42765 [extracellular] + pmet_HMR_1694 [cytosol] → 3alpha,7alpha-dihydroxy-5beta-cholestanate [mitochondria]
   Genes: ACAA2

4778. (reversible) (No2)
   1.8769e-05 prot_P55084 [extracellular] + pmet_HMR_1694_REV [mitochondria] → 3alpha,7alpha-dihydroxy-5beta-cholestanate [cytosol]
   Genes: HADHB

4779. (reversible) (No3)
   1.8769e-05 prot_Q9ULV0 [extracellular] + pmet_HMR_1694_REV [mitochondria] → 3alpha,7alpha-dihydroxy-5beta-cholestanate [cytosol]
   Genes: MYO5B

4780. (reversible) (No4)
   1.8769e-05 prot_P42765 [extracellular] + pmet_HMR_1694_REV [mitochondria] → 3alpha,7alpha-dihydroxy-5beta-cholestanate [cytosol]
   Genes: ACAA2

4781. HMR_1717
   chenodeoxycholoyl-CoA [cytosol] → chenodeoxycholoyl-CoA [peroxisome]

4782. (reversible)
   chenodeoxycholoyl-CoA [peroxisome] → chenodeoxycholoyl-CoA [cytosol]

4783. HMR_1725
   chenodeoxycholoyl-CoA [cytosol] → chenodeoxycholoyl-CoA [endoplasmic reticulum]

4784. (reversible)
   chenodeoxycholoyl-CoA [endoplasmic reticulum] → chenodeoxycholoyl-CoA [cytosol]

4785. HMR 1764
   27-hydroxycholesterol [cytosol] → 27-hydroxycholesterol [mitochondria]

4786. (reversible)
   27-hydroxycholesterol [mitochondria] → 27-hydroxycholesterol [cytosol]

4787. HMR_1772
   5beta-cholestane-3alpha,7alpha,12alpha,26-tetrol [cytosol] → 5beta-cholestane-3alpha,7alpha,12alpha,26-tetrol [mitochondria]

4788. (reversible)
   5beta-cholestane-3alpha,7alpha,12alpha,26-tetrol [mitochondria] → 5beta-cholestane-3alpha,7alpha,12alpha,26-tetrol [cytosol]

4789. HMR_1774
   5beta-cholestane-3alpha,7alpha,26-triol [cytosol] → 5beta-cholestane-3alpha,7alpha,26-triol [mitochondria]

4790. HMR_1836
   deoxycholoyl-CoA [cytosol] → deoxycholoyl-CoA [peroxisome]

4791. (reversible)
   deoxycholoyl-CoA [peroxisome] → deoxycholoyl-CoA [cytosol]

4792. (reversible)
   deoxycholoyl-CoA [cytosol] → deoxycholoyl-CoA [endoplasmic reticulum]

4793. HMR 9716
   deoxycholoyl-CoA [endoplasmic reticulum] → deoxycholoyl-CoA [cytosol]

4794. HMR_1854
   chenodiol [cytosol] → chenodiol [endoplasmic reticulum]

4795. (reversible)
   chenodiol [endoplasmic reticulum] → chenodiol [cytosol]

4796. HMR_1855
   Na+ [extracellular] + taurocholate [extracellular] → Na+ [cytosol] + taurocholate [cytosol]
   Genes: SLC10A1

4797. HMR_1856
   2 ATP [cytosol] + 2 H2O [cytosol] + taurocholate [cytosol] → 2 ADP [cytosol] + 2 Pi [cytosol] + taurocholate [extracellular]

4798. Bile Acid Intracellular Transport, EC 6.2.1.5
   taurocholate [extracellular] → taurocholate [cytosol]

4799. ABC Bile Acid Transporter
   ATP [cytosol] + H2O [cytosol] + taurocholate [cytosol] → ADP [cytosol] + H+ [cytosol] + Pi [cytosol] + taurocholate [extracellular]
   Genes: ABCB11 or ABCC3 or ABCC11 or ENSG00000276582

4800. Bile Acid Transport by ABCa8
   ATP [cytosol] + H2O [cytosol] + taurocholate [extracellular] → ADP [cytosol] + H+ [cytosol] + Pi [cytosol] + taurocholate [cytosol]
   Genes: ABCA8

4801. Bile Acid Intracellular Transport (reversible), EC 6.2.1.5
   taurocholate [cytosol] → taurocholate [extracellular]

4802. Bile Acid Intracellular Transport (reversible), EC 3.2.1.26
   taurocholate [cytosol] → taurocholate [peroxisome]

4803. HMR_1857
   2 ATP [peroxisome] + 2 H2O [peroxisome] + taurocholate [peroxisome] → 2 ADP [peroxisome] + 2 Pi [peroxisome] + taurocholate [extracellular]

4804. Bile Acid Intracellular Transport, EC 3.2.1.26
   taurocholate [peroxisome] → taurocholate [cytosol]

4805. Vesicular Transport
   ATP [peroxisome] + H2O [peroxisome] + taurocholate [peroxisome] → ADP [peroxisome] + H+ [peroxisome] + Pi [peroxisome] + taurocholate [extracellular]

4806. HMR_1860
   2 ATP [cytosol] + 2 H2O [cytosol] + taurochenodeoxycholate [cytosol] → 2 ADP [cytosol] + 2 Pi [cytosol] + taurochenodeoxycholate [extracellular]

Subsystem: Transport reactions